A KEGG organism pathway
Organism: Synechocystis sp. LKSZ1 (Prokaryotes > Bacteria > Cyanobacteriota > Synechocystis)
Genes are placed on KEGG's reference pathway by orthology. The organism may not use every step.
Only part of this genome's gene assignments is listed here.

## Reaction sequence 1 (genes listed for only part of it)
1) D-Glucose 1-phosphate => dTDP-glucose. Reaction R02328.
2) dTDP-glucose => dTDP-4-oxo-6-deoxy-D-glucose. dTDP-glucose <=> dTDP-4-oxo-6-deoxy-D-glucose + H2O (R06513, EC 4.2.1.46). Catalysed by dTDP-glucose 4,6-dehydratase: OLK001_20830.
3) dTDP-4-oxo-6-deoxy-D-glucose <=> dTDP-4-dehydro-beta-L-rhamnose (R06514, EC 5.1.3.13). Catalysed by dTDP-4-dehydrorhamnose 3,5-epimerase: rfbC (OLK001_20240).
4) dTDP-4-dehydro-beta-L-rhamnose => dTDP-L-rhamnose. dTDP-L-rhamnose + NADP+ <=> dTDP-4-dehydro-beta-L-rhamnose + NADPH + H+ (R02777, EC 1.1.1.133). Catalysed by dTDP-4-dehydrorhamnose reductase: rfbD (OLK001_07880).

This pathway is Streptomycin biosynthesis - Synechocystis sp. LKSZ1.
KEGG pathway syns00521
Class: Metabolism > Biosynthesis of other secondary metabolites

## Modules complete in this genome
* dTDP-L-Rha biosynthesis, Glc-1P => dTDP-L-Rha (M00793)
